One subsystem of MAG4 (Sahak212/metabolic_models), a genome-scale metabolic model of an organism or community that the file does not name: 3 reactions and 1 gene.

reaction | equation | compartment | EC | gene rule | PMID
Trimethylamine methyltransferase | CoM + (CH3)3N => (CH3)2NH + Methyl CoM | cytosol | 2.1.1.247 | contig_2_125265_126347 | -
Dimethylamine methyltransferase | CoM + (CH3)2NH => Methyl CoM + monomethylamine | cytosol | 2.1.1.247 | contig_2_125265_126347 | -
Monomethylamine methyltransferase | CoM + monomethylamine => NH3 + Methyl CoM | cytosol | 2.1.1.247 | contig_2_125265_126347 | -

Subsystem: methanogenesis from methylamine